One subsystem of Generic genome-scale metabolic model of Homo sapiens (QuantitativeBiology/ai-hackathon-humangem), a genome-scale metabolic model of Homo sapiens: 32 reactions and 44 genes.

- D-lactaldehyde + H2O + NAD+ → D-lactate + 2 H+ + NADH in the mitochondria. Lactaldehyde Dehydrogenase, Mitochondrial (EC 1.2.1.3), encoded by ALDH18A1 or ALDH2 or ALDH5A1 or ALDH6A1 or ALDH1B1 or ALDH4A1. PMID 15987839, 2296157, 6487654. KEGG R01735; MetaNetX MNXR101019.
- D-lactate + 2 ferricytochrome C → 2 ferrocytochrome C + 2 H+ + pyruvate in the mitochondria. (R)-Lactate:ferricytochrome-c 2-oxidoreductase (EC 1.1.2.4), encoded by LDHD. PMID 12127981, 30931947, 31638601, 38413804. Rhea 13521; KEGG R00197.
- ATP + HCO3- + pyruvate → ADP + H+ + OAA + Pi in the mitochondria. Pyruvate:carbon-dioxide ligase (ADP-forming) (EC 6.4.1.1), encoded by PC. PMID 12437512, 7918683. Rhea 20845, 20844; KEGG R00344; MetaNetX MNXR102391.
- GTP + OAA → CO2 + GDP + PEP in the mitochondria. GTP:oxaloacetate carboxy-lyase (adding GTP (EC 4.1.1.32), encoded by PCK2. PMID 11851336, 14505680, 728402, 8325643, 8645161. Rhea 10389, 10388; KEGG R00431; MetaNetX MNXR188627.
- H+ + NADH + pyruvate ⇌ L-lactate + NAD+ in the mitochondria. (S)-Lactate:NAD+ oxidoreductase (EC 1.1.1.27), encoded by LDHB or LDHAL6B. PMID 9927705, 18253497, 27618187, 12042361. Rhea 23444; KEGG R00703; MetaNetX MNXR101040. Mitochondrial LDH is contested: LDHB localises to the inner mitochondrial membrane and oxamate-sensitive lactate respiration was shown in HeLa mitochondria (PMID:27618187), but human vastus lateralis mitochondria had no LDH activity (PMID:12042361). The side of the inner membrane is not resolved.
- acetaldehyde + H2O + NAD+ → acetate + 2 H+ + NADH in the cytosol. Acetaldehyde:NAD+ oxidoreductase (EC 1.2.1.4, 1.2.1.5), encoded by ALDH3B1 or ALDH3A1 or ALDH3B2 or ALDH1A3. PMID 11790142, 2060039, 2549038, 4387261, 8155713, 8328987. Rhea 25295, 25294; KEGG R00710; MetaNetX MNXR95749.
- malate + NAD+ → CO2 + NADH + pyruvate in the mitochondria. (S)-malate:NAD+ oxidoreductase (decarboxylating) (EC 1.1.1.38, 1.1.1.39), encoded by ME2 or ME3. PMID 15989682, 16171388, 4407365, 4778267, 7757881, 8106447. Rhea 12653; KEGG R00214; MetaNetX MNXR101446.
- malate + NADP+ → CO2 + NADPH + pyruvate in the cytosol. (S)-Malate:NADP+ oxidoreductase(oxaloacetate-decarboxylating) (EC 1.1.1.38, 1.1.1.40), encoded by RWDD2A or ME1. PMID 15989682, 16171388, 1935931, 4407365, 4778267, 7757881, 8106447. Rhea 18253; KEGG R00216; MetaNetX MNXR101443.
- malate + NADP+ → CO2 + NADPH + pyruvate in the mitochondria. (S)-Malate:NADP+ oxidoreductase(oxaloacetate-decarboxylating) (EC 1.1.1.38, 1.1.1.40), encoded by ME2 or ME3. PMID 15989682, 16171388, 1935931, 4407365, 4778267, 7757881, 8106447. Rhea 18253; KEGG R00216; MetaNetX MNXR101443.
- acetyl-CoA + H2O → acetate + CoA + H+ in the cytosol. Acetyl-CoA hydrolase (EC 3.1.2.1), encoded by ACOT12. PMID 11322891, 12545200, 16951743, 34392, 6151837, 7696329. Rhea 20290, 20289; KEGG R00227; MetaNetX MNXR190549.
- acetyl-CoA + H2O → acetate + CoA + H+ in the mitochondria. Acetyl-CoA hydrolase (EC 3.1.2.1), encoded by ACOT12. PMID 11322891, 12545200, 16951743, 34392, 6151837, 7696329. Rhea 20290, 20289; KEGG R00227; MetaNetX MNXR190549.
- GTP + OAA → CO2 + GDP + PEP in the cytosol. GTP:oxaloacetate carboxy-lyase (adding GTP (EC 4.1.1.32), encoded by PCK1. PMID 11851336, 14505680, 728402, 8325643, 8645161. Rhea 10389, 10388; KEGG R00431; MetaNetX MNXR188627.
- CDP + H+ + PEP → CTP + pyruvate in the cytosol. CTP:pyruvate 2-O-phosphotransferase (EC 2.7.1.40), encoded by PKM or PKLR. PMID 1009117, 7154942. Rhea 56954, 56952; KEGG R00572; MetaNetX MNXR188730.
- acetone + H+ + NADPH + O2 → H2O + hydroxyacetone + NADP+ in the cytosol. cytochrome P450 (acetone) (EC 1.14.14.1), encoded by CYP2E1. MetaNetX MNXR95423.
- H+ + hydroxyacetone + NADPH + O2 → 2 H2O + methylglyoxal + NADP+ in the cytosol. cytochrome P450 (hydroxyacetone) (EC 1.14.14.1), encoded by CYP2E1. MetaNetX MNXR95422.
- GSH + methylglyoxal → (R)-S-lactoylglutathione in the cytosol. (R)-S-Lactoylglutathione methylglyoxal-lyase (isomerizing) (EC 4.4.1.5), encoded by GLO1 or GLOD4. Rhea 19071, 19069; KEGG R02530; MetaNetX MNXR100355.
- (R)-S-lactoylglutathione + H2O → D-lactate + GSH + H+ in the cytosol. (R)-S-Lactoylglutathione hydrolase (EC 3.1.2.6), encoded by HAGH or HAGHL. Rhea 25245; KEGG R01736; MetaNetX MNXR100353.
- (R)-S-lactoylglutathione + H+ + NADH ⇌ D-lactaldehyde + GSH + NAD+ in the cytosol. (R)-Lactaldehyde:NAD+ oxidoreductase (glutathione-formylating) (EC 1.1.1.1), encoded by ADHFE1 or ADH6 or ADH1A or ADH7 or ADH5 or ADH4 or ADH1C. KEGG R03082; MetaNetX MNXR101009.
- D-lactaldehyde + H2O + NAD+ → D-lactate + 2 H+ + NADH in the cytosol. (R)-Lactaldehyde:NAD+ 2-oxidoreductase (EC 1.2.1.3), encoded by ALDH3A2 or ALDH2 or ALDH1B1 or ALDH9A1 or ALDH7A1. KEGG R01735; MetaNetX MNXR101019.
- D-lactaldehyde + H+ + NADPH → NADP+ + propane-1,2-diol in the cytosol. aldose reductase (D-lactaldehyde) (EC 1.1.1.21, 1.1.1.2), encoded by AKR7A2 or AKR1B1 or AKR1A1. MetaNetX MNXR129705.
- NAD+ + propane-1,2-diol → D-lactaldehyde + H+ + NADH in the cytosol. propane-1,2-diol oxidation, encoded by ADHFE1 or ADH6 or PTGR3 or ADH1A or ADH7 or ADH5 or ADH4 or ADH1C.
- NAD+ + propane-1,2-diol → H+ + lactaldehyde + NADH in the cytosol. propane-1,2-diol oxidation, encoded by ADHFE1 or ADH6 or PTGR3 or ADH1A or ADH7 or ADH5 or ADH4 or ADH1C. MetaNetX MNXR95714.
- H+ + lactaldehyde + NADPH → NADP+ + propane-1,2-diol in the cytosol. Propane-1,2-diol:NADP+ 1-oxidoreductase (EC 1.1.1.21), encoded by AKR1B1 or AKR1B10. KEGG R02577; MetaNetX MNXR147597.
- H2O + lactaldehyde + NAD+ → 2 H+ + L-lactate + NADH in the cytosol. aldehyde dehydrogenase (NADP(+)) (lactaldehyde) (EC 1.2.1.4, 1.2.1.5), encoded by ALDH3B1 or ALDH3A2 or ALDH3A1 or ALDH3B2 or ALDH9A1 or ALDH7A1. MetaNetX MNXR101018.
- H+ + methylglyoxal + NADH → lactaldehyde + NAD+ in the cytosol. Lactaldehyde:NAD+ 1-oxidoreductase (EC 1.1.1.21), encoded by AKR1B1 or AKR1B10. KEGG R02531; MetaNetX MNXR152942.
- H+ + methylglyoxal + NADPH → hydroxyacetone + NADP+ in the cytosol. aldose reductase (methylglyoxal) (EC 1.1.1.21, 1.1.1.2), encoded by AKR7A2 or AKR1B1 or AKR1A1. Rhea 27988, 27986; KEGG R02528; MetaNetX MNXR95788.
- H+ + hydroxyacetone + NADPH → NADP+ + propane-1,2-diol in the cytosol. aldose reductase (hydroxyacetone) (EC 1.1.1.21, 1.1.1.2), encoded by AKR7A2 or AKR1B1 or AKR1A1. MetaNetX MNXR129713.
- H+ + methylglyoxal + NADPH → D-lactaldehyde + NADP+ in the cytosol. glyoxylate and hydroxypyruvate reductase (methylglyoxal) (EC 1.1.1.79, 1.1.1.81), encoded by GRHPR. MetaNetX MNXR101007.
- H2O + lactaldehyde + NAD+ → 2 H+ + L-lactate + NADH in the mitochondria. aldehyde dehydrogenase (NAD(+)) (lactaldehyde) (EC 1.2.1.3), encoded by ALDH2 or ALDH1B1 or ALDH9A1 or ALDH7A1. MetaNetX MNXR101018.
- (R)-S-lactoylglutathione + H2O → D-lactate + GSH + H+ in the mitochondria. (R)-S-Lactoylglutathione hydrolase (EC 3.1.2.6), encoded by HAGH or HAGHL. Rhea 25245; KEGG R01736; MetaNetX MNXR100353.
- DHAP → methylglyoxal + Pi in the cytosol. glycerone-phosphate phosphate-lyase (methylglyoxal-forming), no gene assigned. PMID 25709564. Rhea 17938, 17937; KEGG R01016; MetaNetX MNXR101551.
- D-glyceraldehyde 3-phosphate → methylglyoxal + Pi in the cytosol. glycerone-phosphate phosphate-lyase (methylglyoxal-forming) (EC 4.2.3.3), no gene assigned. MetaNetX MNXR206079.

Genes: ALDH18A1, ALDH2, ALDH5A1, ALDH6A1, ALDH1B1, ALDH4A1, ALDH3B1, ALDH3A1, ALDH3B2, ALDH1A3, GLO1, GLOD4, AKR1B1, AKR1B10, HAGH, HAGHL, LDHD, ME2, ME3, RWDD2A, ME1, ACOT12, PCK1, PCK2, PC, PKM, PKLR, LDHB, LDHAL6B, AKR7A2, AKR1A1, CYP2E1, GRHPR, ADHFE1, ADH6, ADH1A, ADH7, ADH5, ADH4, ADH1C, ALDH3A2, ALDH9A1, ALDH7A1, PTGR3

Subsystem: Pyruvate metabolism